Aromatic Compounds Degradation, B Ketoadipate pathway in an organism or community that the file does not name
Subsystem of 1338 (emmaatlls/git_repository_emma), a genome-scale metabolic model of an organism or community that the file does not name. It holds 5 reactions.
The model file names no subsystems; reactions are grouped by the subsystem or pathway that their identifiers have in BiGG, VMH, KEGG or MetaCyc, so a group may be only a fragment of its pathway.

1. Dehydroshikimate dehydratase, EC 4.2.1.118
   3-Dehydroshikimate => 3,4-Dihydroxybenzoate + H2O  (cytosol)

2. Protocatechuate 3 4 dioxygenase, EC 1.13.11.3
   3,4-Dihydroxybenzoate + O2 => Cis,cis-Butadiene-1,2,4-tricarboxylate + 2 H+  (cytosol)

3. 3 carboxy cis cis muconate cycloisomerase, EC 5.5.1.2
   Cis,cis-Butadiene-1,2,4-tricarboxylate + H+ => 4-Carboxymuconolactone  (cytosol)

4. 3-oxoadipate enol-lactone hydrolase, EC 3.1.1.24
   5-Oxo-4,5-dihydrofuran-2-acetate + H2O => 3-Oxoadipate + H+  (cytosol)

5. 3-oxoadipate CoA-transferase, EC 2.8.3.6
   3-Oxoadipate + Succinyl-CoA => 3-Oxoadipyl-CoA + Succinate  (cytosol)